blankName (saracardoso/Metabolic_Models): Metabolism of other amino acids
Organism: Homo sapiens
12 reactions and 9 genes.

reaction | equation | compartment | EC | gene rule | PMID
MAR07128 | ATP + H+ + selenate -> adenylylselenate + PPi | cytosol | 2.7.7.4 | PAPSS1 or PAPSS2 | -
MAR07129 | adenylylselenate + ATP -> 3-phosphoadenylylselenate + ADP + H+ | cytosol | 2.7.1.25 | PAPSS1 or PAPSS2 | -
MAR07130 | 3-phosphoadenylylselenate + NADPH -> H+ + NADP+ + PAP + selenite | cytosol | - | - | -
MAR07131 | 4 H+ + 3 NADPH + selenite <-> 3 H2O + 3 NADP+ + selenide | cytosol | 1.8.1.9 | TXNRD2 or TXNRD3 or TXNRD1 | -
MAR07133 | alanine + H+ + pyridoxal-phosphate + selenide <-> pyridoxine-phosphate + selenocysteine | cytosol | 4.4.1.16 | SCLY | -
MAR07140 | H+ + SAH + se-methyl-L-selenocysteine <-> SAM + selenocysteine | cytosol | 2.1.1.9 | - | -
MAR07137 | H2O + selenomethionine <-> 2-oxobutyrate + H+ + methaneselenol + NH3 | cytosol | 4.4.1.1 | CTH | -
MAR07141 | H2O + se-methyl-L-selenocysteine -> H+ + methaneselenol + NH3 + pyruvate | cytosol | 4.4.1.16 | SCLY | -
MAR07647 | D-alanine + H2O + O2 -> H+ + H2O2 + NH3 + pyruvate | peroxisome | 1.4.3.3 | DAO | - Closed in the default model.
MAR08689 | D-arginine + H2O + O2 -> 5-guanidino-2-oxopentanoate + H+ + H2O2 + NH3 | peroxisome | 1.4.3.3 | DAO | -
MAR08690 | D-ornithine + H2O + O2 -> 5-amino-2-oxopentanoic acid + H+ + H2O2 + NH3 | peroxisome | 1.4.3.3 | DAO | -
MAR13083 | H+ + hypotaurine + NADH + O2 -> H2O + NAD+ + taurine | cytosol | - | FMO1 | 32156684

Genes: PAPSS1, PAPSS2, TXNRD2, TXNRD3, TXNRD1, SCLY, CTH, DAO, FMO1